A KEGG organism pathway
Organism: Rhodopseudomonas palustris CGA009 (Prokaryotes > Bacteria > Alphaproteobacteria > Rhodopseudomonas) (part 1 of 9)
The steps and any description are KEGG's general ones. This genome's genes are matched to them by orthology.

[Reaction sequence 1]
Step 1: Acetyl-[acyl-carrier protein] + Malonyl-[acyl-carrier protein] <=> Acetoacetyl-[acp]. Acetyl-[acyl-carrier protein] + Malonyl-[acyl-carrier protein] <=> Acetoacetyl-[acp] + CO2 + Acyl-carrier protein (R04355, EC 2.3.1.179, 2.3.1.41). Catalysed by 3-oxoacyl-[acyl-carrier-protein] synthase I: fabB (TX73_002215); 3-oxoacyl-[acyl-carrier-protein] synthase II: TX73_010405, TX73_010410, fabF (TX73_015890).
Step 2: Acetoacetyl-[acp] <=> (3R)-3-Hydroxybutanoyl-[acyl-carrier protein]. (3R)-3-Hydroxybutanoyl-[acyl-carrier protein] + NADP+ <=> Acetoacetyl-[acp] + NADPH + H+ (R04533, EC 1.1.1.100). Catalysed by 3-oxoacyl-[acyl-carrier protein] reductase: TX73_004610, TX73_004615, TX73_008650, TX73_011140, fabG (TX73_015900), TX73_017080, TX73_023875, TX73_024180.
Step 3: (3R)-3-Hydroxybutanoyl-[acyl-carrier protein] <=> But-2-enoyl-[acyl-carrier protein]. (3R)-3-Hydroxybutanoyl-[acyl-carrier protein] <=> But-2-enoyl-[acyl-carrier protein] + H2O (R04428, EC 4.2.1.59). Catalysed by 3-hydroxyacyl-[acyl-carrier protein] dehydratase / trans-2-decenoyl-[acyl-carrier protein] isomerase: fabA (TX73_002210); 3-hydroxyacyl-[acyl-carrier-protein] dehydratase: TX73_010415, fabZ (TX73_015090).
Step 4: But-2-enoyl-[acyl-carrier protein] <=> Butyryl-[acp]. Butyryl-[acp] + NAD+ <=> But-2-enoyl-[acyl-carrier protein] + NADH + H+ (R04429, EC 1.3.1.9). Catalysed by enoyl-[acyl-carrier protein] reductase I: fabI (TX73_002220), fabI (TX73_006160), fabI (TX73_023730). Alternatively: Butyryl-[acp] + NADP+ <=> But-2-enoyl-[acyl-carrier protein] + NADPH + H+ (R04430, EC 1.3.1.10). Catalysed by enoyl-[acyl-carrier protein] reductase I: fabI.
Step 5: Butyryl-[acp] + Malonyl-[acyl-carrier protein] <=> 3-Oxohexanoyl-[acp]. Butyryl-[acp] + Malonyl-[acyl-carrier protein] <=> 3-Oxohexanoyl-[acp] + CO2 + Acyl-carrier protein (R04952, EC 2.3.1.179, 2.3.1.41). Catalysed by 3-oxoacyl-[acyl-carrier-protein] synthase I: fabB; 3-oxoacyl-[acyl-carrier-protein] synthase II: TX73_010405, TX73_010410, fabF.
Step 6: 3-Oxohexanoyl-[acp] <=> (3R)-3-Hydroxyhexanoyl-[acyl-carrier protein]. (3R)-3-Hydroxyhexanoyl-[acyl-carrier protein] + NADP+ <=> 3-Oxohexanoyl-[acp] + NADPH + H+ (R04953, EC 1.1.1.100). Catalysed by 3-oxoacyl-[acyl-carrier protein] reductase: TX73_004610, TX73_004615, TX73_008650, TX73_011140, fabG, TX73_017080, TX73_023875, TX73_024180.
Step 7: (3R)-3-Hydroxyhexanoyl-[acyl-carrier protein] <=> trans-Hex-2-enoyl-[acp]. (3R)-3-Hydroxyhexanoyl-[acyl-carrier protein] <=> trans-Hex-2-enoyl-[acp] + H2O (R04954, EC 4.2.1.59). Catalysed by 3-hydroxyacyl-[acyl-carrier protein] dehydratase / trans-2-decenoyl-[acyl-carrier protein] isomerase: fabA; 3-hydroxyacyl-[acyl-carrier-protein] dehydratase: TX73_010415, fabZ.
Step 8: trans-Hex-2-enoyl-[acp] <=> Hexanoyl-[acp]. Hexanoyl-[acp] + NAD+ <=> trans-Hex-2-enoyl-[acp] + NADH + H+ (R04955, EC 1.3.1.9). Catalysed by enoyl-[acyl-carrier protein] reductase I: fabI. Alternatively: Hexanoyl-[acp] + NADP+ <=> trans-Hex-2-enoyl-[acp] + NADPH + H+ (R04956, EC 1.3.1.10). Catalysed by enoyl-[acyl-carrier protein] reductase I: fabI.
Step 9: Hexanoyl-[acp] + Malonyl-[acyl-carrier protein] <=> 3-Oxooctanoyl-[acp]. Hexanoyl-[acp] + Malonyl-[acyl-carrier protein] <=> 3-Oxooctanoyl-[acp] + CO2 + Acyl-carrier protein (R04957, EC 2.3.1.179, 2.3.1.41). Catalysed by 3-oxoacyl-[acyl-carrier-protein] synthase I: fabB; 3-oxoacyl-[acyl-carrier-protein] synthase II: TX73_010405, TX73_010410, fabF.
Step 10: 3-Oxooctanoyl-[acp] <=> (3R)-3-Hydroxyoctanoyl-[acyl-carrier protein]. (3R)-3-Hydroxyoctanoyl-[acyl-carrier protein] + NADP+ <=> 3-Oxooctanoyl-[acp] + NADPH + H+ (R04536, EC 1.1.1.100). Catalysed by 3-oxoacyl-[acyl-carrier protein] reductase: TX73_004610, TX73_004615, TX73_008650, TX73_011140, fabG, TX73_017080, TX73_023875, TX73_024180.
Step 11: (3R)-3-Hydroxyoctanoyl-[acyl-carrier protein] <=> trans-Oct-2-enoyl-[acp]. (3R)-3-Hydroxyoctanoyl-[acyl-carrier protein] <=> trans-Oct-2-enoyl-[acp] + H2O (R04537, EC 4.2.1.59). Catalysed by 3-hydroxyacyl-[acyl-carrier protein] dehydratase / trans-2-decenoyl-[acyl-carrier protein] isomerase: fabA; 3-hydroxyacyl-[acyl-carrier-protein] dehydratase: TX73_010415, fabZ.
Step 12: trans-Oct-2-enoyl-[acp] <=> Octanoyl-[acp]. Octanoyl-[acp] + NAD+ <=> trans-Oct-2-enoyl-[acp] + NADH + H+ (R04958, EC 1.3.1.9). Catalysed by enoyl-[acyl-carrier protein] reductase I: fabI. Alternatively: Octanoyl-[acp] + NADP+ <=> trans-Oct-2-enoyl-[acp] + NADPH + H+ (R04959, EC 1.3.1.10). Catalysed by enoyl-[acyl-carrier protein] reductase I: fabI.
Step 13: Octanoyl-[acp] + Malonyl-[acyl-carrier protein] <=> 3-Oxodecanoyl-[acp]. Octanoyl-[acp] + Malonyl-[acyl-carrier protein] <=> 3-Oxodecanoyl-[acp] + CO2 + Acyl-carrier protein (R04960, EC 2.3.1.179, 2.3.1.41). Catalysed by 3-oxoacyl-[acyl-carrier-protein] synthase I: fabB; 3-oxoacyl-[acyl-carrier-protein] synthase II: TX73_010405, TX73_010410, fabF.
Step 14: 3-Oxodecanoyl-[acp] <=> (3R)-3-Hydroxydecanoyl-[acyl-carrier protein]. (3R)-3-Hydroxydecanoyl-[acyl-carrier protein] + NADP+ <=> 3-Oxodecanoyl-[acp] + NADPH (R04534, EC 1.1.1.100). Catalysed by 3-oxoacyl-[acyl-carrier protein] reductase: TX73_004610, TX73_004615, TX73_008650, TX73_011140, fabG, TX73_017080, TX73_023875, TX73_024180.
Step 15: (3R)-3-Hydroxydecanoyl-[acyl-carrier protein] <=> trans-Dec-2-enoyl-[acp]. (3R)-3-Hydroxydecanoyl-[acyl-carrier protein] <=> trans-Dec-2-enoyl-[acp] + H2O (R04535, EC 4.2.1.59). Catalysed by 3-hydroxyacyl-[acyl-carrier protein] dehydratase / trans-2-decenoyl-[acyl-carrier protein] isomerase: fabA; 3-hydroxyacyl-[acyl-carrier-protein] dehydratase: TX73_010415, fabZ.
Step 16: trans-Dec-2-enoyl-[acp] <=> Decanoyl-[acp]. Decanoyl-[acp] + NAD+ <=> trans-Dec-2-enoyl-[acp] + NADH + H+ (R04961, EC 1.3.1.9). Catalysed by enoyl-[acyl-carrier protein] reductase I: fabI. Alternatively: Decanoyl-[acp] + NADP+ <=> trans-Dec-2-enoyl-[acp] + NADPH + H+ (R04962, EC 1.3.1.10). Catalysed by enoyl-[acyl-carrier protein] reductase I: fabI.
Step 17: Decanoyl-[acp] + Malonyl-[acyl-carrier protein] <=> 3-Oxododecanoyl-[acp]. Decanoyl-[acp] + Malonyl-[acyl-carrier protein] <=> 3-Oxododecanoyl-[acp] + CO2 + Acyl-carrier protein (R04963, EC 2.3.1.179, 2.3.1.41). Catalysed by 3-oxoacyl-[acyl-carrier-protein] synthase I: fabB; 3-oxoacyl-[acyl-carrier-protein] synthase II: TX73_010405, TX73_010410, fabF.
Step 18: 3-Oxododecanoyl-[acp] <=> (3R)-3-Hydroxydodecanoyl-[acyl-carrier protein]. (3R)-3-Hydroxydodecanoyl-[acyl-carrier protein] + NADP+ <=> 3-Oxododecanoyl-[acp] + NADPH + H+ (R04964, EC 1.1.1.100). Catalysed by 3-oxoacyl-[acyl-carrier protein] reductase: TX73_004610, TX73_004615, TX73_008650, TX73_011140, fabG, TX73_017080, TX73_023875, TX73_024180.
Step 19: (3R)-3-Hydroxydodecanoyl-[acyl-carrier protein] <=> trans-Dodec-2-enoyl-[acp]. (3R)-3-Hydroxydodecanoyl-[acyl-carrier protein] <=> trans-Dodec-2-enoyl-[acp] + H2O (R04965, EC 4.2.1.59). Catalysed by 3-hydroxyacyl-[acyl-carrier protein] dehydratase / trans-2-decenoyl-[acyl-carrier protein] isomerase: fabA; 3-hydroxyacyl-[acyl-carrier-protein] dehydratase: TX73_010415, fabZ.
Step 20: trans-Dodec-2-enoyl-[acp] <=> Dodecanoyl-[acyl-carrier protein]. Dodecanoyl-[acyl-carrier protein] + NAD+ <=> trans-Dodec-2-enoyl-[acp] + NADH + H+ (R04724, EC 1.3.1.9). Catalysed by enoyl-[acyl-carrier protein] reductase I: fabI. Alternatively: Dodecanoyl-[acyl-carrier protein] + NADP+ <=> trans-Dodec-2-enoyl-[acp] + NADPH + H+ (R04725, EC 1.3.1.10). Catalysed by enoyl-[acyl-carrier protein] reductase I: fabI.
Step 21: Dodecanoyl-[acyl-carrier protein] + Malonyl-[acyl-carrier protein] <=> 3-Oxotetradecanoyl-[acp]. Dodecanoyl-[acyl-carrier protein] + Malonyl-[acyl-carrier protein] <=> 3-Oxotetradecanoyl-[acp] + CO2 + Acyl-carrier protein (R04726, EC 2.3.1.179, 2.3.1.41). Catalysed by 3-oxoacyl-[acyl-carrier-protein] synthase I: fabB; 3-oxoacyl-[acyl-carrier-protein] synthase II: TX73_010405, TX73_010410, fabF.
Step 22: 3-Oxotetradecanoyl-[acp] <=> (3R)-3-Hydroxytetradecanoyl-[acyl-carrier protein]. (3R)-3-Hydroxytetradecanoyl-[acyl-carrier protein] + NADP+ <=> 3-Oxotetradecanoyl-[acp] + NADPH + H+ (R04566, EC 1.1.1.100). Catalysed by 3-oxoacyl-[acyl-carrier protein] reductase: TX73_004610, TX73_004615, TX73_008650, TX73_011140, fabG, TX73_017080, TX73_023875, TX73_024180.
Step 23: (3R)-3-Hydroxytetradecanoyl-[acyl-carrier protein] <=> trans-Tetradec-2-enoyl-[acp]. (3R)-3-Hydroxytetradecanoyl-[acyl-carrier protein] <=> trans-Tetradec-2-enoyl-[acp] + H2O (R04568, EC 4.2.1.59). Catalysed by 3-hydroxyacyl-[acyl-carrier protein] dehydratase / trans-2-decenoyl-[acyl-carrier protein] isomerase: fabA; 3-hydroxyacyl-[acyl-carrier-protein] dehydratase: TX73_010415, fabZ.
Step 24: trans-Tetradec-2-enoyl-[acp] <=> Tetradecanoyl-[acp]. Tetradecanoyl-[acp] + NAD+ <=> trans-Tetradec-2-enoyl-[acp] + NADH + H+ (R04966, EC 1.3.1.9). Catalysed by enoyl-[acyl-carrier protein] reductase I: fabI. Alternatively: Tetradecanoyl-[acp] + NADP+ <=> trans-Tetradec-2-enoyl-[acp] + NADPH + H+ (R04967, EC 1.3.1.10). Catalysed by enoyl-[acyl-carrier protein] reductase I: fabI.
Step 25: Tetradecanoyl-[acp] + Malonyl-[acyl-carrier protein] <=> 3-Oxohexadecanoyl-[acp]. Tetradecanoyl-[acp] + Malonyl-[acyl-carrier protein] <=> 3-Oxohexadecanoyl-[acp] + CO2 + Acyl-carrier protein (R04968, EC 2.3.1.179, 2.3.1.41). Catalysed by 3-oxoacyl-[acyl-carrier-protein] synthase I: fabB; 3-oxoacyl-[acyl-carrier-protein] synthase II: TX73_010405, TX73_010410, fabF.
Step 26: 3-Oxohexadecanoyl-[acp] <=> (3R)-3-Hydroxypalmitoyl-[acyl-carrier protein]. (3R)-3-Hydroxypalmitoyl-[acyl-carrier protein] + NADP+ <=> 3-Oxohexadecanoyl-[acp] + NADPH + H+ (R04543, EC 1.1.1.100). Catalysed by 3-oxoacyl-[acyl-carrier protein] reductase: TX73_004610, TX73_004615, TX73_008650, TX73_011140, fabG, TX73_017080, TX73_023875, TX73_024180.
Step 27: (3R)-3-Hydroxypalmitoyl-[acyl-carrier protein] <=> trans-Hexadec-2-enoyl-[acp]. (3R)-3-Hydroxypalmitoyl-[acyl-carrier protein] <=> trans-Hexadec-2-enoyl-[acp] + H2O (R04544, EC 4.2.1.59). Catalysed by 3-hydroxyacyl-[acyl-carrier protein] dehydratase / trans-2-decenoyl-[acyl-carrier protein] isomerase: fabA; 3-hydroxyacyl-[acyl-carrier-protein] dehydratase: TX73_010415, fabZ.
Step 28: trans-Hexadec-2-enoyl-[acp] <=> Hexadecanoyl-[acp]. Hexadecanoyl-[acp] + NAD+ <=> trans-Hexadec-2-enoyl-[acp] + NADH + H+ (R04969, EC 1.3.1.9). Catalysed by enoyl-[acyl-carrier protein] reductase I: fabI. Alternatively: Hexadecanoyl-[acp] + NADP+ <=> trans-Hexadec-2-enoyl-[acp] + NADPH + H+ (R04970, EC 1.3.1.10). Catalysed by enoyl-[acyl-carrier protein] reductase I: fabI.

[Reaction sequence 2]
Step 1: Palmitoyl-CoA <=> trans-Hexadec-2-enoyl-CoA. Palmitoyl-CoA + FAD <=> trans-Hexadec-2-enoyl-CoA + FADH2 (R01279, EC 1.3.8.7). Catalysed by acyl-CoA dehydrogenase: TX73_002490, TX73_002495, TX73_003825, TX73_004025, TX73_005120, TX73_006345, TX73_008280, TX73_008790, TX73_008795, TX73_008800, TX73_009060, TX73_011025, TX73_017005, TX73_020735, TX73_023655, TX73_023885, TX73_024935, TX73_024940.
Step 2: trans-Hexadec-2-enoyl-CoA <=> (S)-3-Hydroxyhexadecanoyl-CoA. (S)-3-Hydroxyhexadecanoyl-CoA <=> trans-Hexadec-2-enoyl-CoA + H2O (R04738, EC 4.2.1.17). Catalysed by enoyl-CoA hydratase: TX73_009315; 3-hydroxyacyl-CoA dehydrogenase / enoyl-CoA hydratase / 3-hydroxybutyryl-CoA epimerase: TX73_004220.
Step 3: (S)-3-Hydroxyhexadecanoyl-CoA <=> 3-Oxopalmitoyl-CoA. (S)-3-Hydroxyhexadecanoyl-CoA + NAD+ <=> 3-Oxopalmitoyl-CoA + NADH + H+ (R04737, EC 1.1.1.35). Catalysed by 3-hydroxyacyl-CoA dehydrogenase / enoyl-CoA hydratase / 3-hydroxybutyryl-CoA epimerase: TX73_004220; 3-hydroxyacyl-CoA dehydrogenase: TX73_019255.
Step 4: 3-Oxopalmitoyl-CoA <=> Tetradecanoyl-CoA + Acetyl-CoA. Tetradecanoyl-CoA + Acetyl-CoA <=> CoA + 3-Oxopalmitoyl-CoA (R03991, EC 2.3.1.16). Catalysed by acetyl-CoA acyltransferase: TX73_008765, TX73_019245.
Step 5: Tetradecanoyl-CoA <=> trans-Tetradec-2-enoyl-CoA. Tetradecanoyl-CoA + FAD <=> trans-Tetradec-2-enoyl-CoA + FADH2 (R03990, EC 1.3.8.7). Catalysed by acyl-CoA dehydrogenase: TX73_002490, TX73_002495, TX73_003825, TX73_004025, TX73_005120, TX73_006345, TX73_008280, TX73_008790, TX73_008795, TX73_008800, TX73_009060, TX73_011025, TX73_017005, TX73_020735, TX73_023655, TX73_023885, TX73_024935, TX73_024940.
Step 6: trans-Tetradec-2-enoyl-CoA <=> (S)-3-Hydroxytetradecanoyl-CoA. (S)-3-Hydroxytetradecanoyl-CoA <=> trans-Tetradec-2-enoyl-CoA + H2O (R04740, EC 4.2.1.17). Catalysed by enoyl-CoA hydratase: TX73_009315; 3-hydroxyacyl-CoA dehydrogenase / enoyl-CoA hydratase / 3-hydroxybutyryl-CoA epimerase: TX73_004220.
Step 7: (S)-3-Hydroxytetradecanoyl-CoA <=> 3-Oxotetradecanoyl-CoA. (S)-3-Hydroxytetradecanoyl-CoA + NAD+ <=> 3-Oxotetradecanoyl-CoA + NADH (R04739, EC 1.1.1.35). Catalysed by 3-hydroxyacyl-CoA dehydrogenase / enoyl-CoA hydratase / 3-hydroxybutyryl-CoA epimerase: TX73_004220; 3-hydroxyacyl-CoA dehydrogenase: TX73_019255.
Step 8: 3-Oxotetradecanoyl-CoA <=> Lauroyl-CoA + Acetyl-CoA. Lauroyl-CoA + Acetyl-CoA <=> CoA + 3-Oxotetradecanoyl-CoA (R03858, EC 2.3.1.16). Catalysed by acetyl-CoA acyltransferase: TX73_008765, TX73_019245.
Step 9: Lauroyl-CoA <=> 2-trans-Dodecenoyl-CoA. Lauroyl-CoA + FAD <=> 2-trans-Dodecenoyl-CoA + FADH2 (R03857, EC 1.3.8.7). Catalysed by acyl-CoA dehydrogenase: TX73_002490, TX73_002495, TX73_003825, TX73_004025, TX73_005120, TX73_006345, TX73_008280, TX73_008790, TX73_008795, TX73_008800, TX73_009060, TX73_011025, TX73_017005, TX73_020735, TX73_023655, TX73_023885, TX73_024935, TX73_024940.
Step 10: 2-trans-Dodecenoyl-CoA <=> (S)-3-Hydroxydodecanoyl-CoA. (S)-3-Hydroxydodecanoyl-CoA <=> 2-trans-Dodecenoyl-CoA + H2O (R04170, EC 4.2.1.17). Catalysed by enoyl-CoA hydratase: TX73_009315; 3-hydroxyacyl-CoA dehydrogenase / enoyl-CoA hydratase / 3-hydroxybutyryl-CoA epimerase: TX73_004220.
Step 11: (S)-3-Hydroxydodecanoyl-CoA <=> 3-Oxododecanoyl-CoA. (S)-3-Hydroxydodecanoyl-CoA + NAD+ <=> 3-Oxododecanoyl-CoA + NADH + H+ (R04741, EC 1.1.1.35). Catalysed by 3-hydroxyacyl-CoA dehydrogenase / enoyl-CoA hydratase / 3-hydroxybutyryl-CoA epimerase: TX73_004220; 3-hydroxyacyl-CoA dehydrogenase: TX73_019255.
Step 12: 3-Oxododecanoyl-CoA <=> Decanoyl-CoA + Acetyl-CoA. Decanoyl-CoA + Acetyl-CoA <=> CoA + 3-Oxododecanoyl-CoA (R04742, EC 2.3.1.16). Catalysed by acetyl-CoA acyltransferase: TX73_008765, TX73_019245.
Step 13: Decanoyl-CoA <=> trans-Dec-2-enoyl-CoA. Decanoyl-CoA + FAD <=> trans-Dec-2-enoyl-CoA + FADH2 (R04754, EC 1.3.8.7). Catalysed by acyl-CoA dehydrogenase: TX73_002490, TX73_002495, TX73_003825, TX73_004025, TX73_005120, TX73_006345, TX73_008280, TX73_008790, TX73_008795, TX73_008800, TX73_009060, TX73_011025, TX73_017005, TX73_020735, TX73_023655, TX73_023885, TX73_024935, TX73_024940.
Step 14: trans-Dec-2-enoyl-CoA <=> (S)-Hydroxydecanoyl-CoA. (S)-Hydroxydecanoyl-CoA <=> trans-Dec-2-enoyl-CoA + H2O (R04744, EC 4.2.1.17). Catalysed by enoyl-CoA hydratase: TX73_009315; 3-hydroxyacyl-CoA dehydrogenase / enoyl-CoA hydratase / 3-hydroxybutyryl-CoA epimerase: TX73_004220.
Step 15: (S)-Hydroxydecanoyl-CoA <=> 3-Oxodecanoyl-CoA. (S)-Hydroxydecanoyl-CoA + NAD+ <=> 3-Oxodecanoyl-CoA + NADH + H+ (R04743, EC 1.1.1.35). Catalysed by 3-hydroxyacyl-CoA dehydrogenase: TX73_019255.
Step 16: 3-Oxodecanoyl-CoA <=> Octanoyl-CoA + Acetyl-CoA. Octanoyl-CoA + Acetyl-CoA <=> CoA + 3-Oxodecanoyl-CoA (R03778, EC 2.3.1.16). Catalysed by acetyl-CoA acyltransferase: TX73_008765, TX73_019245.
Step 17: Octanoyl-CoA <=> trans-Oct-2-enoyl-CoA. Octanoyl-CoA + FAD <=> trans-Oct-2-enoyl-CoA + FADH2 (R03777, EC 1.3.8.7). Catalysed by acyl-CoA dehydrogenase: TX73_002490, TX73_002495, TX73_003825, TX73_004025, TX73_005120, TX73_006345, TX73_008280, TX73_008790, TX73_008795, TX73_008800, TX73_009060, TX73_011025, TX73_017005, TX73_020735, TX73_023655, TX73_023885, TX73_024935, TX73_024940.
Step 18: trans-Oct-2-enoyl-CoA <=> (S)-3-Hydroxyoctanoyl-CoA. (S)-3-Hydroxyoctanoyl-CoA <=> trans-Oct-2-enoyl-CoA + H2O (R04746, EC 4.2.1.17). Catalysed by enoyl-CoA hydratase: TX73_009315; 3-hydroxyacyl-CoA dehydrogenase / enoyl-CoA hydratase / 3-hydroxybutyryl-CoA epimerase: TX73_004220.
Step 19: (S)-3-Hydroxyoctanoyl-CoA <=> 3-Oxooctanoyl-CoA. (S)-3-Hydroxyoctanoyl-CoA + NAD+ <=> 3-Oxooctanoyl-CoA + NADH + H+ (R04745, EC 1.1.1.35). Catalysed by 3-hydroxyacyl-CoA dehydrogenase / enoyl-CoA hydratase / 3-hydroxybutyryl-CoA epimerase: TX73_004220; 3-hydroxyacyl-CoA dehydrogenase: TX73_019255.
Step 20: 3-Oxooctanoyl-CoA <=> Hexanoyl-CoA + Acetyl-CoA. Hexanoyl-CoA + Acetyl-CoA <=> CoA + 3-Oxooctanoyl-CoA (R04747, EC 2.3.1.16). Catalysed by acetyl-CoA acyltransferase: TX73_008765, TX73_019245.
Step 21: Hexanoyl-CoA <=> trans-Hex-2-enoyl-CoA. Hexanoyl-CoA + FAD <=> trans-Hex-2-enoyl-CoA + FADH2 (R04751, EC 1.3.8.1, 1.3.8.7). Catalysed by butyryl-CoA dehydrogenase: TX73_011920; acyl-CoA dehydrogenase: TX73_002490, TX73_002495, TX73_003825, TX73_004025, TX73_005120, TX73_006345, TX73_008280, TX73_008790, TX73_008795, TX73_008800, TX73_009060, TX73_011025, TX73_017005, TX73_020735, TX73_023655, TX73_023885, TX73_024935, TX73_024940.
Step 22: trans-Hex-2-enoyl-CoA <=> (S)-Hydroxyhexanoyl-CoA. (S)-Hydroxyhexanoyl-CoA <=> trans-Hex-2-enoyl-CoA + H2O (R04749, EC 4.2.1.17). Catalysed by enoyl-CoA hydratase: TX73_009315; 3-hydroxyacyl-CoA dehydrogenase / enoyl-CoA hydratase / 3-hydroxybutyryl-CoA epimerase: TX73_004220.
Step 23: (S)-Hydroxyhexanoyl-CoA <=> 3-Oxohexanoyl-CoA. (S)-Hydroxyhexanoyl-CoA + NAD+ <=> 3-Oxohexanoyl-CoA + NADH + H+ (R04748, EC 1.1.1.35). Catalysed by 3-hydroxyacyl-CoA dehydrogenase / enoyl-CoA hydratase / 3-hydroxybutyryl-CoA epimerase: TX73_004220; 3-hydroxyacyl-CoA dehydrogenase: TX73_019255.
Step 24: 3-Oxohexanoyl-CoA <=> Butanoyl-CoA + Acetyl-CoA. Acetyl-CoA + Butanoyl-CoA <=> CoA + 3-Oxohexanoyl-CoA (R01177, EC 2.3.1.16, 2.3.1.9). Catalysed by acetyl-CoA C-acetyltransferase: TX73_002750, TX73_004215, TX73_008765, TX73_009030, TX73_011915, TX73_016520, TX73_017940, TX73_019245, TX73_022530.
Step 25: Butanoyl-CoA <=> Crotonoyl-CoA. Butanoyl-CoA + FAD <=> FADH2 + Crotonoyl-CoA (R01175, EC 1.3.8.1, 1.3.8.7). Catalysed by butyryl-CoA dehydrogenase: TX73_011920; acyl-CoA dehydrogenase: TX73_002490, TX73_002495, TX73_003825, TX73_004025, TX73_005120, TX73_006345, TX73_008280, TX73_008790, TX73_008795, TX73_008800, TX73_009060, TX73_011025, TX73_017005, TX73_020735, TX73_023655, TX73_023885, TX73_024935, TX73_024940.
Step 26: Crotonoyl-CoA <=> (S)-3-Hydroxybutanoyl-CoA. (S)-3-Hydroxybutanoyl-CoA <=> Crotonoyl-CoA + H2O (R03026, EC 4.2.1.17). Catalysed by enoyl-CoA hydratase: TX73_009315; 3-hydroxyacyl-CoA dehydrogenase / enoyl-CoA hydratase / 3-hydroxybutyryl-CoA epimerase: TX73_004220.
Step 27: (S)-3-Hydroxybutanoyl-CoA <=> Acetoacetyl-CoA. (S)-3-Hydroxybutanoyl-CoA + NAD+ <=> Acetoacetyl-CoA + NADH + H+ (R01975, EC 1.1.1.35). Catalysed by 3-hydroxyacyl-CoA dehydrogenase / enoyl-CoA hydratase / 3-hydroxybutyryl-CoA epimerase: TX73_004220; 3-hydroxyacyl-CoA dehydrogenase: TX73_019255.
Step 28: Acetoacetyl-CoA <=> Acetyl-CoA. 2 Acetyl-CoA <=> CoA + Acetoacetyl-CoA (R00238, EC 2.3.1.16, 2.3.1.9). Catalysed by acetyl-CoA C-acetyltransferase: TX73_002750, TX73_004215, TX73_008765, TX73_009030, TX73_011915, TX73_016520, TX73_017940, TX73_019245, TX73_022530.

[Reaction sequence 3]
Step 1: Acetyl-CoA + Oxaloacetate <=> Citrate. Citrate + CoA <=> Acetyl-CoA + H2O + Oxaloacetate (R00351, EC 2.3.3.1). Catalysed by citrate synthase: gltA (TX73_015065).
Step 2: Citrate <=> Isocitrate. Citrate <=> cis-Aconitate + H2O (R01325, EC 4.2.1.3). Catalysed by aconitate hydratase: acnA (TX73_001045). Then: Isocitrate <=> cis-Aconitate + H2O (R01900, EC 4.2.1.3). Catalysed by aconitate hydratase: acnA. Alternatively: Citrate <=> Isocitrate (R01324, EC 4.2.1.3). Catalysed by aconitate hydratase: acnA.
Step 3: Isocitrate <=> 2-Oxoglutarate. Isocitrate + NADP+ <=> Oxalosuccinate + NADPH + H+ (R01899, EC 1.1.1.42). Catalysed by isocitrate dehydrogenase: TX73_019855. Then: Oxalosuccinate <=> 2-Oxoglutarate + CO2 (R00268, EC 1.1.1.42). Catalysed by isocitrate dehydrogenase: TX73_019855. Alternatively: Isocitrate + NADP+ <=> 2-Oxoglutarate + CO2 + NADPH + H+ (R00267, EC 1.1.1.42). Catalysed by isocitrate dehydrogenase: TX73_019855.
Step 4: 2-Oxoglutarate + Enzyme N6-(lipoyl)lysine => [Dihydrolipoyllysine-residue succinyltransferase] S-succinyldihydrolipoyllysine. 2-Oxoglutarate + Thiamin diphosphate <=> 3-Carboxy-1-hydroxypropyl-ThPP + CO2 (R00621, EC 1.2.4.2). Catalysed by 2-oxoglutarate dehydrogenase E1 component: TX73_000980. Then: 3-Carboxy-1-hydroxypropyl-ThPP + Enzyme N6-(lipoyl)lysine <=> [Dihydrolipoyllysine-residue succinyltransferase] S-succinyldihydrolipoyllysine + Thiamin diphosphate (R03316, EC 1.2.4.2). Catalysed by 2-oxoglutarate dehydrogenase E1 component: TX73_000980. Alternatively: 2-Oxoglutarate + Enzyme N6-(lipoyl)lysine <=> [Dihydrolipoyllysine-residue succinyltransferase] S-succinyldihydrolipoyllysine + CO2 (R01700, EC 1.2.4.2). Catalysed by 2-oxoglutarate dehydrogenase E1 component: TX73_000980.
Step 5: [Dihydrolipoyllysine-residue succinyltransferase] S-succinyldihydrolipoyllysine => Succinyl-CoA + Enzyme N6-(dihydrolipoyl)lysine. Succinyl-CoA + Enzyme N6-(dihydrolipoyl)lysine <=> CoA + [Dihydrolipoyllysine-residue succinyltransferase] S-succinyldihydrolipoyllysine (R02570, EC 2.3.1.61). Catalysed by 2-oxoglutarate dehydrogenase E2 component (dihydrolipoamide succinyltransferase): odhB (TX73_000975).
Step 6: Enzyme N6-(dihydrolipoyl)lysine <=> Enzyme N6-(lipoyl)lysine. Enzyme N6-(dihydrolipoyl)lysine + NAD+ <=> Enzyme N6-(lipoyl)lysine + NADH + H+ (R07618, EC 1.8.1.4). Catalysed by dihydrolipoyl dehydrogenase: lpdA (TX73_000960), lpdA (TX73_014835).
Alternative to steps 4-5: 2-Oxoglutarate <=> Succinyl-CoA. 2 Reduced ferredoxin + Succinyl-CoA + CO2 + 2 H+ <=> 2 Oxidized ferredoxin + 2-Oxoglutarate + CoA (R01197, EC 1.2.7.11, 1.2.7.3). Catalysed by 2-oxoglutarate/2-oxoacid ferredoxin oxidoreductase subunit alpha: TX73_006295; 2-oxoglutarate/2-oxoacid ferredoxin oxidoreductase subunit beta: TX73_006300; 2-oxoglutarate ferredoxin oxidoreductase subunit gamma: TX73_006305.
Step 7: Succinyl-CoA <=> Succinate. ATP + Succinate + CoA <=> ADP + Orthophosphate + Succinyl-CoA (R00405, EC 6.2.1.5). Catalysed by succinyl-CoA synthetase alpha subunit: sucD (TX73_000985); succinyl-CoA synthetase beta subunit: sucC (TX73_000990). Alternatively: Succinyl-CoA + Acetate <=> Acetyl-CoA + Succinate (R10343, EC 2.8.3.18). Catalysed by succinyl-CoA:acetate CoA-transferase: TX73_002780.
Step 8: Succinate <=> Fumarate. Quinone + Succinate <=> Hydroquinone + Fumarate (R02164, EC 1.3.5.1). Catalysed by succinate dehydrogenase flavoprotein subunit: sdhA (TX73_001125); succinate dehydrogenase iron-sulfur subunit: TX73_001120; succinate dehydrogenase cytochrome b subunit: sdhC (TX73_001135); succinate dehydrogenase membrane anchor subunit: sdhD (TX73_001130).
Step 9: Fumarate <=> (S)-Malate. (S)-Malate <=> Fumarate + H2O (R01082, EC 4.2.1.2). Catalysed by fumarate hydratase, class I: TX73_020085; fumarate hydratase, class II: fumC (TX73_006820), fumC (TX73_018130).
Step 10: (S)-Malate <=> Oxaloacetate. (S)-Malate + NAD+ <=> Oxaloacetate + NADH + H+ (R00342, EC 1.1.1.37). Catalysed by malate dehydrogenase: mdh (TX73_000995). Alternatively: (S)-Malate + Quinone <=> Oxaloacetate + Hydroquinone (R00361, EC 1.1.5.4). Catalysed by malate dehydrogenase (quinone): mqo (TX73_006835).

[Reaction sequence 4]
Step 1: CO2 + D-Ribulose 1,5-bisphosphate <=> 3-Phospho-D-glycerate. D-Ribulose 1,5-bisphosphate + CO2 + H2O <=> 2 3-Phospho-D-glycerate (R00024, EC 4.1.1.39). Catalysed by ribulose-bisphosphate carboxylase large chain: TX73_001365, TX73_008010, TX73_024100; ribulose-bisphosphate carboxylase small chain: TX73_008015.
Step 2: 3-Phospho-D-glycerate <=> 3-Phospho-D-glyceroyl phosphate. ATP + 3-Phospho-D-glycerate <=> ADP + 3-Phospho-D-glyceroyl phosphate (R01512, EC 2.7.2.3). Catalysed by phosphoglycerate kinase: TX73_004860.
Step 3: 3-Phospho-D-glyceroyl phosphate <=> D-Glyceraldehyde 3-phosphate. D-Glyceraldehyde 3-phosphate + Orthophosphate + NAD+ <=> 3-Phospho-D-glyceroyl phosphate + NADH + H+ (R01061, EC 1.2.1.12). Catalysed by glyceraldehyde 3-phosphate dehydrogenase (phosphorylating): gap (TX73_004865).
Step 4: D-Glyceraldehyde 3-phosphate <=> Glycerone phosphate (R01015, EC 5.3.1.1). Catalysed by triosephosphate isomerase (TIM): tpiA (TX73_014970).
Step 5: D-Glyceraldehyde 3-phosphate + Glycerone phosphate <=> D-Fructose 1,6-bisphosphate. D-Fructose 1,6-bisphosphate <=> Glycerone phosphate + D-Glyceraldehyde 3-phosphate (R01068, EC 4.1.2.13). Catalysed by fructose-bisphosphate aldolase, class I: TX73_004845; fructose-bisphosphate aldolase, class II: fba (TX73_024105).
Step 6: D-Fructose 1,6-bisphosphate <=> D-Fructose 6-phosphate. D-Fructose 1,6-bisphosphate + H2O <=> D-Fructose 6-phosphate + Orthophosphate (R00762, EC 3.1.3.11). Catalysed by fructose-1,6-bisphosphatase I: TX73_024120; fructose-1,6-bisphosphatase II / sedoheptulose-1,7-bisphosphatase: glpX (TX73_012945).
Step 7: D-Fructose 6-phosphate + D-Glyceraldehyde 3-phosphate <=> D-Erythrose 4-phosphate + D-Xylulose 5-phosphate (R01067, EC 2.2.1.1). Catalysed by transketolase: tkt (TX73_004870), tkt (TX73_024110).
Step 8: D-Erythrose 4-phosphate + Glycerone phosphate <=> Sedoheptulose 1,7-bisphosphate. Sedoheptulose 1,7-bisphosphate <=> Glycerone phosphate + D-Erythrose 4-phosphate (R01829, EC 4.1.2.13). Catalysed by fructose-bisphosphate aldolase, class I: TX73_004845; fructose-bisphosphate aldolase, class II: fba.
Step 9: From the product of step 7: D-Erythrose 4-phosphate + D-Fructose 6-phosphate <=> Sedoheptulose 7-phosphate + D-Glyceraldehyde 3-phosphate. Sedoheptulose 7-phosphate + D-Glyceraldehyde 3-phosphate <=> D-Erythrose 4-phosphate + D-Fructose 6-phosphate (R08575, EC 2.2.1.2). Catalysed by transaldolase / glucose-6-phosphate isomerase: TX73_018835.
Step 10: From the product of step 8: Sedoheptulose 1,7-bisphosphate <=> Sedoheptulose 7-phosphate. Sedoheptulose 1,7-bisphosphate + H2O <=> Sedoheptulose 7-phosphate + Orthophosphate (R01845, EC 3.1.3.11, 3.1.3.37). Catalysed by fructose-1,6-bisphosphatase II / sedoheptulose-1,7-bisphosphatase: glpX.
Step 11: Sedoheptulose 7-phosphate + D-Glyceraldehyde 3-phosphate <=> D-Ribose 5-phosphate + D-Xylulose 5-phosphate (R01641, EC 2.2.1.1). Catalysed by transketolase: tkt.
Step 12: D-Ribose 5-phosphate <=> D-Ribulose 5-phosphate (R01056, EC 5.3.1.6). Catalysed by ribose 5-phosphate isomerase A: rpiA (TX73_010210).
Step 13: From the product of step 11: D-Xylulose 5-phosphate <=> D-Ribulose 5-phosphate. D-Ribulose 5-phosphate <=> D-Xylulose 5-phosphate (R01529, EC 5.1.3.1). Catalysed by ribulose-phosphate 3-epimerase: rpe (TX73_019755).
Step 14: D-Ribulose 5-phosphate <=> D-Ribulose 1,5-bisphosphate. ATP + D-Ribulose 5-phosphate <=> ADP + D-Ribulose 1,5-bisphosphate (R01523, EC 2.7.1.19). Catalysed by phosphoribulokinase: TX73_024115.

[Reaction sequence 5 (genes listed for only part of it)]
Step 1: GTP <=> Formamidopyrimidine nucleoside triphosphate. GTP + H2O <=> Formamidopyrimidine nucleoside triphosphate (R00428, EC 3.5.4.16). Catalysed by GTP cyclohydrolase IA: folE (TX73_017535).
Step 2: Formamidopyrimidine nucleoside triphosphate <=> 2,5-Diaminopyrimidine nucleoside triphosphate. Formamidopyrimidine nucleoside triphosphate + H2O <=> 2,5-Diaminopyrimidine nucleoside triphosphate + Formate (R05046, EC 3.5.4.16). Catalysed by GTP cyclohydrolase IA: folE.
Step 3: 2,5-Diaminopyrimidine nucleoside triphosphate <=> 2,5-Diamino-6-(5'-triphosphoryl-3',4'-trihydroxy-2'-oxopentyl)-amino-4-oxopyrimidine (R05048, EC 3.5.4.16). Catalysed by GTP cyclohydrolase IA: folE.
Step 4: 2,5-Diamino-6-(5'-triphosphoryl-3',4'-trihydroxy-2'-oxopentyl)-amino-4-oxopyrimidine <=> 7,8-Dihydroneopterin 3'-triphosphate. 7,8-Dihydroneopterin 3'-triphosphate + H2O <=> 2,5-Diamino-6-(5'-triphosphoryl-3',4'-trihydroxy-2'-oxopentyl)-amino-4-oxopyrimidine (R04639, EC 3.5.4.16). Catalysed by GTP cyclohydrolase IA: folE.
Step 5: 7,8-Dihydroneopterin 3'-triphosphate <=> Dihydroneopterin phosphate. Reaction R04638. No gene is listed for this step.
Step 6: Dihydroneopterin phosphate <=> 7,8-Dihydroneopterin. Reaction R04621. No gene is listed for this step.
Alternative to steps 5-6: 7,8-Dihydroneopterin 3'-triphosphate <=> 7,8-Dihydroneopterin. 7,8-Dihydroneopterin 3'-triphosphate + 3 H2O <=> 7,8-Dihydroneopterin + 3 Orthophosphate (R04620, EC 3.1.3.1). Catalysed by alkaline phosphatase: TX73_002035; alkaline phosphatase D: TX73_023440, family.
Step 7: 7,8-Dihydroneopterin <=> 6-(Hydroxymethyl)-7,8-dihydropterin. 7,8-Dihydroneopterin <=> Glycolaldehyde + 6-(Hydroxymethyl)-7,8-dihydropterin (R03504, EC 4.1.2.25). Catalysed by 7,8-dihydroneopterin aldolase/epimerase/oxygenase: folB (TX73_009455).
Step 8: 6-(Hydroxymethyl)-7,8-dihydropterin <=> 6-Hydroxymethyl-7,8-dihydropterin diphosphate. ATP + 6-(Hydroxymethyl)-7,8-dihydropterin <=> AMP + 6-Hydroxymethyl-7,8-dihydropterin diphosphate (R03503, EC 2.7.6.3). Catalysed by 2-amino-4-hydroxy-6-hydroxymethyldihydropteridine diphosphokinase: folK (TX73_009450).
Step 9: From the product of step 7: 6-(Hydroxymethyl)-7,8-dihydropterin <=> Dihydropteroate. 6-(Hydroxymethyl)-7,8-dihydropterin + 4-Aminobenzoate <=> Dihydropteroate + H2O (R03066, EC 2.5.1.15). Catalysed by dihydropteroate synthase: folP (TX73_009460).
Step 10: From the product of step 8: 6-Hydroxymethyl-7,8-dihydropterin diphosphate <=> Dihydropteroate. 6-Hydroxymethyl-7,8-dihydropterin diphosphate + 4-Aminobenzoate <=> Diphosphate + Dihydropteroate (R03067, EC 2.5.1.15). Catalysed by dihydropteroate synthase: folP.
Step 11: Dihydropteroate <=> Dihydrofolate. ATP + Dihydropteroate + L-Glutamate <=> ADP + Orthophosphate + Dihydrofolate (R02237, EC 6.3.2.12, 6.3.2.17). Catalysed by dihydrofolate synthase / folylpolyglutamate synthase: TX73_000375.

Name of this pathway: Metabolic pathways - Rhodopseudomonas palustris CGA009
KEGG pathway rpa01100
Class: Pathway map
